One subsystem of SRR9206245.asm1 (Gibbons-Lab/2021_microbiome_course_data), a genome-scale metabolic model of an organism or community that the file does not name: 3 reactions and 4 genes.
The model file names no subsystems; reactions are grouped by the subsystem or pathway that their identifiers have in BiGG, VMH, KEGG or MetaCyc, so a group may be only a fragment of its pathway.

reaction | equation | compartment | EC | gene rule | PMID
Acid phosphatase (FMN) | FMN C17H19N4O9P + H2O => Phosphate + Riboflavin C17H20N4O6 | cytosol | 3.1.3.102, 3.1.3.2 | k141_21_8 or k141_33_10 | -
GTP cyclohydrolase II | GTP + 3 H2O => 2 5 Diamino 6 hydroxy 4 5 phosphoribosylamino pyrimidine + Formate + 2 H+ + Diphosphate | cytosol | - | k141_72_7 | -
Diaminohydroxyphosphoribosylaminopyrimidine deaminase | 2 5 Diamino 6 hydroxy 4 5 phosphoribosylamino pyrimidine + H2O + H+ => 5-Amino-6-(5'-phosphoribosylamino)uracil + Ammonium | cytosol | - | k141_98_77 | -

Subsystem: Riboflavin metabolism